# Nitrogen cycle - Alcaligenes ammonioxydans
KEGG pathway aamm01310
Organism: Alcaligenes ammonioxydans (Prokaryotes > Bacteria > Betaproteobacteria > Alcaligenes)
Projected from a reference pathway through KEGG orthologs, so not all of it need apply to this organism.
Class: Pathway map

## Denitrification, nitrate => nitrogen (module M00529, partly present)
1. Nitrate => Nitrite. Reaction R00798. No gene is listed for this step.
2. Nitrite => Nitric oxide. Nitric oxide + H2O + Ferricytochrome c <=> Nitrite + Ferrocytochrome c + H+ (R00783, EC 1.7.2.1). Catalysed by nitrite reductase (NO-forming): nirK (FE795_14730). Alternatively: Nitric oxide + H2O + Oxidized azurin <=> Nitrite + Reduced azurin + H+ (R00785, EC 1.7.2.1). Catalysed by nitrite reductase (NO-forming): nirK.
3. Nitric oxide => Nitrous oxide. 2 Nitric oxide + 2 Ferrocytochrome c + 2 H+ <=> Nitrous oxide + 2 Ferricytochrome c + H2O (R00294, EC 1.7.2.5). Catalysed by nitric oxide reductase subunit B: FE795_14735.
4. Nitrous oxide => Nitrogen. Nitrogen + 2 Ferricytochrome c + H2O <=> Nitrous oxide + 2 Ferrocytochrome c + 2 H+ (R02804, EC 1.7.2.4). Catalysed by nitrous-oxide reductase: nosZ (FE795_15615).
